Pyruvate metabolism - Halomonas sp. KO116
KEGG pathway hak00620
Organism: Halomonas sp. KO116 (Prokaryotes > Bacteria > other Gammaproteobacteria > Halomonas)
Projected from a reference pathway through KEGG orthologs, so not all of it need apply to this organism.
Class: Metabolism > Carbohydrate metabolism

Pyruvate oxidation, pyruvate => acetyl-CoA (module M00307, complete in this genome):
(1) Pyruvate + Thiamin diphosphate => 2-(alpha-Hydroxyethyl)thiamine diphosphate. Pyruvate + Thiamin diphosphate <=> 2-(alpha-Hydroxyethyl)thiamine diphosphate + CO2 (R00014, EC 1.2.4.1). Catalysed by pyruvate dehydrogenase E1 component: KO116_01080.
(2) 2-(alpha-Hydroxyethyl)thiamine diphosphate + Enzyme N6-(lipoyl)lysine <=> [Dihydrolipoyllysine-residue acetyltransferase] S-acetyldihydrolipoyllysine + Thiamin diphosphate (R03270, EC 1.2.4.1). Catalysed by pyruvate dehydrogenase E1 component: KO116_01080.
(3) [Dihydrolipoyllysine-residue acetyltransferase] S-acetyldihydrolipoyllysine <=> Acetyl-CoA + Enzyme N6-(dihydrolipoyl)lysine. Acetyl-CoA + Enzyme N6-(dihydrolipoyl)lysine <=> CoA + [Dihydrolipoyllysine-residue acetyltransferase] S-acetyldihydrolipoyllysine (R02569, EC 2.3.1.12). Catalysed by pyruvate dehydrogenase E2 component (dihydrolipoyllysine-residue acetyltransferase): KO116_01081.
* Alternative to steps 1-3: Pyruvate => Acetyl-CoA. Pyruvate + CoA + NAD+ <=> Acetyl-CoA + CO2 + NADH + H+ (R00209, EC 1.2.1.104). Catalysed by pyruvate dehydrogenase E1 component: KO116_01080; dihydrolipoyl dehydrogenase: KO116_02189, KO116_03164; pyruvate dehydrogenase E2 component (dihydrolipoyllysine-residue acetyltransferase): KO116_01081.
(4) Enzyme N6-(dihydrolipoyl)lysine <=> Enzyme N6-(lipoyl)lysine. Enzyme N6-(dihydrolipoyl)lysine + NAD+ <=> Enzyme N6-(lipoyl)lysine + NADH + H+ (R07618, EC 1.8.1.4). Catalysed by dihydrolipoyl dehydrogenase: KO116_02189, KO116_03164.

CAM (Crassulacean acid metabolism), dark (module M00168, complete in this genome):
(1) Phosphoenolpyruvate + CO2 => Oxaloacetate. Orthophosphate + Oxaloacetate <=> H2O + Phosphoenolpyruvate + CO2 (R00345, EC 4.1.1.31). Catalysed by phosphoenolpyruvate carboxylase: KO116_02577.
(2) Oxaloacetate <=> (S)-Malate. (S)-Malate + NAD+ <=> Oxaloacetate + NADH + H+ (R00342, EC 1.1.1.37). Catalysed by malate dehydrogenase: KO116_00954.

Further reactions:
* (S)-Malate <=> Pyruvate + CO2. (S)-Malate + NADP+ <=> Pyruvate + CO2 + NADPH + H+ (R00216, EC 1.1.1.40). Catalysed by malate dehydrogenase (oxaloacetate-decarboxylating)(NADP+): KO116_01059.
* Acetyl phosphate <=> Acetate. ATP + Acetate <=> ADP + Acetyl phosphate (R00315, EC 2.7.2.1). Catalysed by acetate kinase: KO116_P100011.
* Pyruvate <=> Phosphoenolpyruvate. ATP + Pyruvate + H2O <=> AMP + Phosphoenolpyruvate + Orthophosphate (R00199, EC 2.7.9.2). Catalysed by pyruvate, water dikinase: KO116_02034.
* Phosphoenolpyruvate => Pyruvate. ATP + Pyruvate <=> ADP + Phosphoenolpyruvate (R00200, EC 2.7.1.40). Catalysed by pyruvate kinase: KO116_01153.
* Acetyl phosphate => Acetate. Acetyl phosphate + H2O <=> Acetate + Orthophosphate (R00317, EC 3.6.1.7). Catalysed by acylphosphatase: KO116_02269.
* Acetate <=> Acetyl adenylate. ATP + Acetate <=> Diphosphate + Acetyl adenylate (R00316, EC 6.2.1.1). Catalysed by acetyl-CoA synthetase: KO116_01089, KO116_01747.
* Acetyl adenylate <=> Acetyl-CoA. Acetyl adenylate + CoA <=> AMP + Acetyl-CoA (R00236, EC 6.2.1.1). Catalysed by acetyl-CoA synthetase: KO116_01089, KO116_01747.
* Acetyl-CoA => Acetoacetyl-CoA. 2 Acetyl-CoA <=> CoA + Acetoacetyl-CoA (R00238, EC 2.3.1.9). Catalysed by acetyl-CoA C-acetyltransferase: KO116_00185, KO116_01745, KO116_03996, KO116_P100008.
* Acetyl-CoA => (S)-Malate. (S)-Malate + CoA <=> Acetyl-CoA + H2O + Glyoxylate (R00472, EC 2.3.3.9). Catalysed by malate synthase: KO116_00305.
* (S)-Malate <=> Pyruvate. (S)-Malate + NAD+ <=> Pyruvate + CO2 + NADH + H+ (R00214, EC 1.1.1.38). Catalysed by malate dehydrogenase (oxaloacetate-decarboxylating): KO116_00915.
* Pyruvate => Acetate. Pyruvate + Ubiquinone + H2O <=> Acetate + Ubiquinol + CO2 (R03145, EC 1.2.5.1). Catalysed by pyruvate dehydrogenase (quinone): KO116_00977.
* Acetyl-CoA => Malonyl-CoA. ATP + Acetyl-CoA + HCO3- <=> ADP + Orthophosphate + Malonyl-CoA (R00742, EC 6.4.1.2). Catalysed by acetyl-CoA carboxylase, biotin carboxylase subunit: KO116_02414; acetyl-CoA carboxylase carboxyl transferase subunit alpha: KO116_03776; acetyl-CoA carboxylase carboxyl transferase subunit beta: KO116_01987; acetyl-CoA carboxylase biotin carboxyl carrier protein: KO116_02413.
* Acetyl-CoA <=> Acetate. Acetyl-CoA + Propanoate <=> Acetate + Propanoyl-CoA (R00928, EC 2.8.3.1). Catalysed by propionate CoA-transferase: KO116_00184.
* Acetyl-CoA => alpha-Isopropylmalate. alpha-Isopropylmalate + CoA <=> Acetyl-CoA + 3-Methyl-2-oxobutanoic acid + H2O (R01213, EC 2.3.3.13). Catalysed by 2-isopropylmalate synthase: KO116_01235, KO116_02767.
* (R)-Lactate <=> Pyruvate. (R)-Lactate + NAD+ <=> Pyruvate + NADH + H+ (R00704, EC 1.1.1.28). Catalysed by D-lactate dehydrogenase: KO116_00287.
* Oxaloacetate <=> Phosphoenolpyruvate. ATP + Oxaloacetate <=> ADP + Phosphoenolpyruvate + CO2 (R00341, EC 4.1.1.49). Catalysed by phosphoenolpyruvate carboxykinase (ATP): KO116_02976.
* Phosphoenolpyruvate => Pyruvate. Nucleoside triphosphate + Pyruvate <=> NDP + Phosphoenolpyruvate (R02320, EC 2.7.1.40). Catalysed by pyruvate kinase: KO116_01153.
* Oxaloacetate => Pyruvate. Oxaloacetate + 2 Sodium cation <=> Pyruvate + CO2 + 2 Sodium cation (R12212, EC 7.2.4.2). Catalysed by oxaloacetate decarboxylase (Na+ extruding) subunit alpha: KO116_03572; oxaloacetate decarboxylase (Na+ extruding) subunit gamma: KO116_03573; carboxybiotin decarboxylase: KO116_03571.
* (S)-Malate <=> Fumarate. (S)-Malate <=> Fumarate + H2O (R01082, EC 4.2.1.2). Catalysed by fumarate hydratase, class I: KO116_02274; fumarate hydratase, class II: KO116_02009.
* Fumarate => Succinate. Quinone + Succinate <=> Hydroquinone + Fumarate (R02164, EC 1.3.5.1). Catalysed by succinate dehydrogenase flavoprotein subunit: KO116_00677; succinate dehydrogenase iron-sulfur subunit: KO116_00678; succinate dehydrogenase subunit C: KO116_00679; succinate dehydrogenase subunit D: KO116_00680.
* (S)-Lactate => Pyruvate. (S)-Lactate + 2 Ferricytochrome c <=> Pyruvate + 2 Ferrocytochrome c + 2 H+ (R00196, EC 1.1.2.3). Catalysed by L-lactate dehydrogenase (cytochrome): KO116_02975, KO116_04230.
* Acetaldehyde <=> Acetate. Acetaldehyde + NAD+ + H2O <=> Acetate + NADH + H+ (R00710, EC 1.2.1.3). Catalysed by aldehyde dehydrogenase (NAD+): KO116_00405, KO116_00628, KO116_01493, KO116_01525.
* Acetaldehyde <=> Acetate. Acetaldehyde + NADP+ + H2O <=> Acetate + NADPH + H+ (R00711, EC 1.2.1.-). Catalysed by aldehyde dehydrogenase: KO116_01173, KO116_P200141.
* Ethanol <=> Acetaldehyde. Ethanol + NAD+ <=> Acetaldehyde + NADH + H+ (R00754, EC 1.1.1.1). Catalysed by alcohol dehydrogenase: KO116_00092; S-(hydroxymethyl)glutathione dehydrogenase / alcohol dehydrogenase: KO116_01278; alcohol dehydrogenase, propanol-preferring: KO116_01174, KO116_02445.
* (R)-S-Lactoylglutathione => (R)-Lactate. (R)-S-Lactoylglutathione + H2O <=> Glutathione + (R)-Lactate (R01736, EC 3.1.2.6). Catalysed by hydroxyacylglutathione hydrolase: KO116_02141.
* (R)-Lactaldehyde <=> Methylglyoxal. (R)-Lactaldehyde + NAD+ <=> Methylglyoxal + NADH + H+ (R02527, EC 1.1.1.79). Catalysed by glyoxylate/hydroxypyruvate reductase: KO116_01202, KO116_01527.
* (R)-S-Lactoylglutathione <=> Methylglyoxal. (R)-S-Lactoylglutathione <=> Glutathione + Methylglyoxal (R02530, EC 4.4.1.5). Catalysed by lactoylglutathione lyase: KO116_03764, KO116_04148.
* Ethanol <=> Acetaldehyde. Ethanol + 2 Ferricytochrome c <=> 2 Ferrocytochrome c + Acetaldehyde + 2 H+ (R05198, EC 1.1.2.8). Catalysed by alcohol dehydrogenase (cytochrome c): KO116_00554.

Compounds on the reference map, across all species:
Pyruvate; Acetyl-CoA; Acetate; Oxaloacetate; Succinate; Formate; Thiamin diphosphate; Phosphoenolpyruvate; Malonyl-CoA; Acetaldehyde; Fumarate; (S)-Malate; (S)-Lactate; Acetyl phosphate; (R)-Lactate; Acetoacetyl-CoA; (S)-Lactaldehyde; Ethanol; Methylglyoxal; (R)-Lactaldehyde; (R)-2-Hydroxybutane-1,2,4-tricarboxylate; (R)-2-Ethylmalate; alpha-Isopropylmalate; Acetylenedicarboxylate; (R)-S-Lactoylglutathione; 2-Hydroxyethylenedicarboxylate; 2-(alpha-Hydroxyethyl)thiamine diphosphate; Acetyl adenylate; 2-Propylmalate; Enzyme N6-(lipoyl)lysine; Enzyme N6-(dihydrolipoyl)lysine; [Dihydrolipoyllysine-residue acetyltransferase] S-acetyldihydrolipoyllysine

Modules complete in this genome:
* CAM (Crassulacean acid metabolism), dark (M00168)
* Pyruvate oxidation, pyruvate => acetyl-CoA (M00307)

Related pathways:
* Glycolysis / Gluconeogenesis; Citrate cycle (TCA cycle); Fatty acid biosynthesis; Alanine, aspartate and glutamate metabolism; Glycine, serine and threonine metabolism; Valine, leucine and isoleucine biosynthesis; Lysine biosynthesis; Glyoxylate and dicarboxylate metabolism; Propanoate metabolism; Butanoate metabolism; Nicotinate and nicotinamide metabolism
